Naphthalene degradation in Methylacidiphilum infernorum (isolate V4)
Subsystem of Path2Models BMID000000142022, a genome-scale metabolic model of Methylacidiphilum infernorum (isolate V4). It holds 2 reactions and 2 genes.
The model assigns no subsystems; reactions are grouped by the KEGG pathway of their KEGG reaction, so a group may be only a fragment of its pathway. Arrows are two-way because the pipeline did not curate directions.

1. 1-hydroxymethylnaphthalene:NAD+ oxidoreductase, EC 1.1.1.1
   H(+) + NADH(2-) + 1-naphthaldehyde ⇌ (1-naphthyl)methanol + NAD(+)  (intracellular)
   Genes: Minf_0269 or Minf_1850

2. (2-naphthyl)methanol:NAD+ oxidoreductase, EC 1.1.1.1, 1.1.1.90
   H(+) + NADH(2-) + 2-naphthaldehyde ⇌ (2-naphthyl)methanol + NAD(+)  (intracellular)
   Genes: Minf_0269 or Minf_1850

Genes: Minf_0269, Minf_1850